A KEGG organism pathway
Organism: Staphylococcus aureus subsp. aureus T0131 (MRSA) (Prokaryotes > Bacteria > Bacilli > Staphylococcus)
Derived from the reference map by orthology, which does not show that the pathway is active here.

Reactions:
* D-Ribose 5-phosphate + D-Glyceraldehyde 3-phosphate + L-Glutamine => Pyridoxal phosphate. D-Ribose 5-phosphate + D-Glyceraldehyde 3-phosphate + L-Glutamine <=> Pyridoxal phosphate + L-Glutamate + 3 H2O + Orthophosphate (R10089, EC 4.3.3.6). Catalysed by pyridoxal 5'-phosphate synthase pdxS subunit: SAT0131_00568; pyridoxal 5'-phosphate synthase pdxT subunit: SAT0131_00569.
* O-Phospho-4-hydroxy-L-threonine => 4-Hydroxy-L-threonine. O-Phospho-4-hydroxy-L-threonine + H2O <=> 4-Hydroxy-L-threonine + Orthophosphate (R05086, EC 4.2.3.1). Catalysed by threonine synthase: SAT0131_01400.
* Pyridoxal => Pyridoxal phosphate. ATP + Pyridoxal <=> ADP + Pyridoxal phosphate (R00174, EC 2.7.1.35). Catalysed by pyridoxine kinase: SAT0131_00640.
* Pyridoxine => Pyridoxine phosphate. ATP + Pyridoxine <=> ADP + Pyridoxine phosphate (R01909, EC 2.7.1.35). Catalysed by pyridoxine kinase: SAT0131_00640.
* Pyridoxamine => Pyridoxamine phosphate. ATP + Pyridoxamine <=> ADP + Pyridoxamine phosphate (R02493, EC 2.7.1.35). Catalysed by pyridoxine kinase: SAT0131_00640.

This pathway is Vitamin B6 metabolism - Staphylococcus aureus subsp. aureus T0131 (MRSA).
KEGG pathway sut00750
Class: Metabolism > Metabolism of cofactors and vitamins

Modules complete in this genome:
* Pyridoxal phosphate biosynthesis, R5P + glyceraldehyde-3P + glutamine => pyridoxal-P (M00916)
